lista-GEM (LabFisUFV/lista-GEM): Nitrogen metabolism
Organism: an organism or community that the file does not name
4 reactions and 4 genes.
The model file names no subsystems; reactions are grouped by the subsystem or pathway that their identifiers have in BiGG, VMH, KEGG or MetaCyc, so a group may be only a fragment of its pathway.

1. glutamate dehydrogenase (NAD) (r_0470), EC 1.4.1.2
   H2O + L-glutamate + NAD => 2-oxoglutarate + ammonium + H+ + NADH  (cytoplasm)
   Genes: ODQ69918.1
   Note: Included by getModelFromHomology

2. glutamate dehydrogenase (NADP) (r_0471), EC 1.4.1.4
   2-oxoglutarate + ammonium + H+ + NADPH => H2O + L-glutamate + NADP(+)  (cytoplasm)
   Genes: ODQ71895.1
   Note: Included by getModelFromHomology

3. glutamine synthetase (r_0476), EC 6.3.1.2
   ammonium + ATP + L-glutamate => ADP + H+ + L-glutamine + phosphate  (cytoplasm)
   Genes: ODQ74363.1
   Note: Included by getModelFromHomology

4. glutamate synthase (NADH2) (r_0472), EC 1.4.1.14
   2-oxoglutarate + H+ + L-glutamine + NADH => 2 L-glutamate + NAD  (cytoplasm)
   Genes: ODQ72409.1
   Note: Included by getModelFromHomology

Genes: ODQ69918.1, ODQ71895.1, ODQ72409.1, ODQ74363.1